One subsystem of Limosilactobacillus_mucosae_MAG_01_testmultiplegenomes (TheMEMOLab/SalmonMicrobialGenomeAtlas_SMGA), a genome-scale metabolic model of Limosilactobacillus mucosae: 3 reactions and 4 genes.

reaction | equation | compartment | EC | gene rule | PMID
UTP-Glucose-1-Phosphate Uridylyltransferase | D-Glucose 1-phosphate + H+ + UTP <=> Diphosphate + UDPglucose | cytosol | - | Limosilactobacillus_mucosae_MAG_01__testmultiplegenomes.RAST.CDS.161 | -
UDPglucose 4-Epimerase | UDPglucose <=> UDP-D-galactose(2-) | cytosol | 5.1.3.2 | Limosilactobacillus_mucosae_MAG_01__testmultiplegenomes.RAST.CDS.500 | -
b-galactosidase | H2O + Lactose => D-Galactose + D-glucose | cytosol | 3.2.1.108, 3.2.1.23 | Limosilactobacillus_mucosae_MAG_01__testmultiplegenomes.RAST.CDS.701 or Limosilactobacillus_mucosae_MAG_01__testmultiplegenomes.RAST.CDS.395 | -

Genes: Limosilactobacillus_mucosae_MAG_01__testmultiplegenomes.RAST.CDS.161, Limosilactobacillus_mucosae_MAG_01__testmultiplegenomes.RAST.CDS.701, Limosilactobacillus_mucosae_MAG_01__testmultiplegenomes.RAST.CDS.395, Limosilactobacillus_mucosae_MAG_01__testmultiplegenomes.RAST.CDS.500

Subsystem: Galactose metabolism